AGORA2 Escherichia coli P0302308 11: Inositol phosphate metabolism
Organism: Escherichia coli P0302308 11
3 reactions and 1 gene.

1. Myo-Inositol 1-Phosphatase, EC 3.1.3.25
   H2O + 1D-myo-inositol 1-phosphate(2-) → myo-inositol + phosphate  (cytosol)
   Genes: ECP030230811_RS14340

2. Myo-Inositol 3-Phosphatase, EC 3.1.3.25
   H2O + 1D-myo-inositol 3-phosphate(2-) → myo-inositol + phosphate  (cytosol)
   Genes: ECP030230811_RS14340

3. Myo-Inositol 4-Phosphatase, EC 3.1.3.25
   H2O + 1D-myo-inositol 4-phosphate(2-) → myo-inositol + phosphate  (cytosol)
   Genes: ECP030230811_RS14340